One subsystem of AGORA2 Bacillus cereus VD184, a genome-scale metabolic model of Bacillus cereus VD184, version 2.01: 12 reactions and 10 genes.

reaction | equation | compartment | EC | gene rule | PMID
Cobinamide adenyltransferase | ATP + Cobinamide + H+ <=> Adenosyl cobinamide + triphosphate(5-) | cytosol | 2.5.1.17 | - | -
Adenosyl cobinamide kinase (GTP) | Adenosyl cobinamide + GTP => Adenosyl cobinamide phosphate + GDP + H+ | cytosol | 2.7.1.156 | - | -
Adenosyl cobinamide phosphate guanyltransferase | Adenosyl cobinamide phosphate + GTP + H+ => Adenosine-GDP-cobinamide + Diphosphate | cytosol | 2.7.1.156 | - | -
Adenosylcobalamin 5-phosphate synthase | Adenosine-GDP-cobinamide + N1-(alpha-D-ribosyl)-5,6-dimethylbenzimidazole => Adenosylcobalamin + GMP + H+ | cytosol | 3.1.3.73 | - | -
precorrin-5 C1-methyltransferase | S-Adenosyl-L-methionine + cobalt-precorrin 5 + H2O => Acetaldehyde + S-Adenosyl-L-homocysteine + cobalt-precorrin 6 + H+ | cytosol | 2.1.1.- | IKC_RS06440 or WP_000444386.1 | -
S adenosyl L methionine precorrin 1 C methyltransferase | S-Adenosyl-L-methionine + Precorrin 1 <=> S-Adenosyl-L-homocysteine + dihydrosirohydrochlorin | cytosol | - | IKC_RS11115 or IKC_RS07595 | -
S adenosyl L methionine uroporphyrinogen III C methyltransferase | S-Adenosyl-L-methionine + Uroporphyrinogen III <=> S-Adenosyl-L-homocysteine + H+ + Precorrin 1 | cytosol | - | IKC_RS11115 or IKC_RS07595 | -
sirohydrochlorin dehydrogenase (NAD) | dihydrosirohydrochlorin + NAD+ => H+ + NADH + sirohydrochlorin | cytosol | 1.3.1.76, 2.1.1.107 | 1053242.3.1742_2.peg or 1053242.3.1744_1.peg or 1053242.3.2426_1.peg or 1053242.3.2428_2.peg | -
sirohydrochlorin ferrochelatase | Fe2+ + sirohydrochlorin => 3 H+ + Siroheme | cytosol | 2.1.1.107, 1.3.1.76, 4.99.1.4 | - | -
Oxygen Independent coproporphyrinogen-III oxidase | 2 S-Adenosyl-L-methionine + Coproporphyrinogen III => 2 CO2 + 2 5-Deoxyadenosine + 2 L-methionine + Protoporphyrinogen IX | cytosol | 1.3.99.22 | IKC_RS04715 | -
cob(I)yrinic acid a,c-diamide adenosyltransferase | ATP + Cob(I)yrinate a,c diamide + H+ => Adenosyl cobyrinate diamide + triphosphate(5-) | cytosol | 2.5.1.17 | 1053242.3.1793_31.peg | -
alpha-ribazole 5-phosphate phosphatase | N1-(5-Phospho-alpha-D-ribosyl)-5,6-dimethylbenzimidazole + H2O => phosphate + N1-(alpha-D-ribosyl)-5,6-dimethylbenzimidazole | cytosol | 3.1.3.- | - | -

Subsystem: Vitamin B12 metabolism